One subsystem of Path2Models BMID000000141006, a genome-scale metabolic model of Escherichia coli O157:H7 str. EDL933: 3 reactions and 3 genes.
The model assigns no subsystems; reactions are grouped by the KEGG pathway of their KEGG reaction, so a group may be only a fragment of its pathway. Arrows are two-way because the pipeline did not curate directions.

1. ATP:D-glucose 6-phosphotransferase, EC 2.7.1.1, 2.7.1.2
   H(+) + beta-D-glucose 6-phosphate(2-) + ADP <=> ATP + D-glucopyranose  (intracellular)
   Genes: Z3654

2. FMNH2:NADP+ oxidoreductase, EC 1.5.1.-, 1.5.1.29, 1.5.1.38, 1.5.1.39
   2 H(+) + flavin mononucleotide + NADPH <=> FMNH2 + NADP(+)  (intracellular)
   Genes: Z1285 or Z5365

3. FMNH2:NAD+ oxidoreductase, EC 1.5.1.-, 1.5.1.29, 1.5.1.39, 1.5.1.41, 1.5.1.42
   2 H(+) + NADH(2-) + flavin mononucleotide <=> FMNH2 + NAD(+)  (intracellular)
   Genes: Z5365 or Z1285

Genes: Z3654, Z1285, Z5365

Subsystem: Butirosin and neomycin biosynthesis